HB (cumbof/muODE): LNT-DEGRADATION
Organism: an organism or community that the file does not name
15 reactions and 5 genes.

1. ATP phosphohydrolase (disaccharide-importing), EC 7.5.2.2
   H2O [cytosol] + ATP [cytosol] + LACT [extracellular space] => Phosphate [cytosol] + H+ [cytosol] + ADP [cytosol] + LACT [cytosol]
   Genes: DS996842_1_305 or DS996843_1_55

2. Lactose galactohydrolase, EC 3.2.1.108
   H2O + LACT => D-Glucose + Galactose  (cytosol)
   Genes: DS996842_1_284 or DS996846_1_38

3. Lactose galactohydrolase, EC 3.2.1.108
   H2O + LACT => Galactose + ALPHA-D-GLUCOSE  (cytosol)
   Genes: DS996842_1_284 or DS996846_1_38

4. Lactose galactohydrolase, EC 3.2.1.108
   H2O + LACT => beta D-Galactose + ALPHA-D-GLUCOSE  (cytosol)

5. Lactase, EC 3.2.1.108
   H2O + LACT => beta-D-Glucose + beta D-Galactose  (cytosol)

6. ATP phosphohydrolase (disaccharide-importing), EC 7.5.2.1
   H2O [cytosol] + ATP [cytosol] + Amylotriose [extracellular space] => Phosphate [cytosol] + H+ [cytosol] + ADP [cytosol] + Amylotriose [cytosol]
   Genes: DS996842_1_305 or DS996843_1_55

7. ATP phosphohydrolase (disaccharide-importing), EC 7.5.2.2
   H2O [cytosol] + ATP [cytosol] + Maltoheptaose [extracellular space] => Phosphate [cytosol] + H+ [cytosol] + ADP [cytosol] + Maltoheptaose [cytosol]
   Genes: DS996842_1_305 or DS996843_1_55

8. ATP phosphohydrolase (disaccharide-importing), EC 3.6.3.18
   H2O [cytosol] + ATP [cytosol] + TRHL [extracellular space] => Phosphate [cytosol] + H+ [cytosol] + ADP [cytosol] + TRHL [cytosol]
   Genes: DS996842_1_305 or DS996843_1_55

9. ATP phosphohydrolase (disaccharide-importing), EC 3.6.3.18
   H2O [cytosol] + ATP [cytosol] + Stachyose [extracellular space] => Phosphate [cytosol] + H+ [cytosol] + ADP [cytosol] + Stachyose [cytosol]
   Genes: DS996842_1_305 or DS996843_1_55

10. ATP phosphohydrolase (lbeta-lactose importing), EC 7.5.2.2
   H2O [cytosol] + ATP [cytosol] + beta-Lactose [extracellular space] => Phosphate [cytosol] + H+ [cytosol] + ADP [cytosol] + beta-Lactose [cytosol]
   Genes: DS996842_1_305 or DS996843_1_55

11. Lactose galactohydrolase, EC 3.2.1.108
   H2O + beta-Lactose => beta-D-Glucose + beta D-Galactose  (cytosol)

12. Lactose galactohydrolase, EC 3.2.1.108
   H2O + beta-Lactose => D-Glucose + Galactose  (cytosol)

13. Lacto-N-biose ABC transporter, EC 7.5.2.2
   H2O [cytosol] + ATP [cytosol] + Lacto-N-biose [extracellular space] => Phosphate [cytosol] + H+ [cytosol] + ADP [cytosol] + Lacto-N-biose [cytosol]
   Genes: DS996842_1_305 or DS996843_1_55

14. beta-D-Galactopyranosyl-(13)-N-acetyl-D-hexosamine:phosphate galactosyltransferase, EC 2.4.1.211
   Phosphate + Lacto-N-biose => D-Galactose 1-phosphate + N-Acetyl-D-glucosamine  (cytosol)
   Genes: DS996842_1_304

15. beta-D-galactopyranosyl-(1->3)-N-acetyl-D-hexosamine:phosphate galactosyltransferase, EC 2.4.1.211
   Phosphate + Lacto-N-biose => D-Galactose 1-phosphate + N-Acetyl-beta-D-glucosamine  (cytosol)
   Genes: DS996842_1_304